Ribosome - Microbacterium sp. PAMC22086
KEGG pathway mipp03010
Organism: Microbacterium sp. PAMC22086 (Prokaryotes > Bacteria > Actinomycetota > Microbacterium)
Projected from a reference pathway through KEGG orthologs, so not all of it need apply to this organism.
Only part of this genome's gene assignments is listed here.
Class: Genetic Information Processing > Translation

Genes
* rplK (KY497_07050): large subunit ribosomal protein L11 [K02867]
* rplN (KY497_06725): large subunit ribosomal protein L14 [K02874]
* rplP (KY497_06710): large subunit ribosomal protein L16 [K02878]
* rplT (KY497_14735): large subunit ribosomal protein L20 [K02887]
* rplX (KY497_06730): large subunit ribosomal protein L24 [K02895]
* rpmA (KY497_13375): large subunit ribosomal protein L27 [K02899]
* rpmB (KY497_04270): large subunit ribosomal protein L28 [K02902]
* rpmG (KY497_04275): large subunit ribosomal protein L33 [K02913]
* rpmJ (KY497_06800): large subunit ribosomal protein L36 [K02919]
* rpsA (KY497_13685): small subunit ribosomal protein S1 [K02945]
* rpsL (KY497_06645): small subunit ribosomal protein S12 [K02950]
* rpsS (KY497_06695): small subunit ribosomal protein S19 [K02965]
* rpsG (KY497_06650): small subunit ribosomal protein S7 [K02992]
* rpsH (KY497_06740): small subunit ribosomal protein S8 [K02994]
